One subsystem of pair5_40-250GAP (csiro/PLUM), a genome-scale metabolic model of Pseudomonas aeruginosa PAO1: 5 reactions and 7 genes.
The model file names no subsystems; reactions are grouped by the subsystem or pathway that their identifiers have in BiGG, VMH, KEGG or MetaCyc, so a group may be only a fragment of its pathway.

- (R)-2,3-Dihydroxy-3-methylpentanoate -> (R)-2-Oxo-3-methylpentanoate + H2O in the cytosol. dihydroxy-acid dehydratase (2,3-dihydroxy-3-methylpentanoate), encoded by ilvD.
- H2O + L-Isoleucine + NAD+ <-> (R)-2-Oxo-3-methylpentanoate + H+ + NADH + Ammonium in the cytosol. isoleucine dehydrogenase (EC 1.4.1.20, 1.4.1.9), encoded by ldh.
- 1,2-dihydroxy-3-keto-5-methylthiopentene + O2 -> 3-Methylthiopropionate + Carbon monoxide + Formate in the cytosol. 1,2-dihydroxy-3-keto-5-methylthiopentene dioxygenase (3-methylthiopropionate), encoded by PA1684.
- N-Formyl-L-methionine + H2O -> Formate + L-Methionine in the cytosol. formylmethionine deformylase (EC 3.5.1.31), encoded by PA1122.
- 3-Hydroxy-2-methylpropanoate + NAD+ -> 2-Methyl-3-oxopropanoate + H+ + NADH in the cytosol. 3-hydroxyisobutyrate dehydrogenase, encoded by mmsB or PA0743 or PA2199.

Genes: ilvD, PA1684, PA1122, mmsB, PA0743, PA2199, ldh

Subsystem: Amino acids and related molecules